NP_bin_11_pep (JianfengLiu1/Biohydrogen_GEMs_iMeta): Galactose metabolism
Organism: an organism or community that the file does not name
4 reactions and 3 genes.
The model file names no subsystems; reactions are grouped by the subsystem or pathway that their identifiers have in BiGG, VMH, KEGG or MetaCyc, so a group may be only a fragment of its pathway.

- D-Galactose 6-phosphate ⇌ D-Tagatose 6-phosphate in the cytosol. Galactose-6-phosphate isomerase, encoded by NP_bin_11_GM000324.
- CTP + D-Tagatose 6-phosphate → CDP + H+ + D-Tagatose 1,6-biphosphate in the cytosol. CT6PT, encoded by NP_bin_11_GM000043 or NP_bin_11_GM000625.
- D-Tagatose 6-phosphate + UTP → H+ + D-Tagatose 1,6-biphosphate + UDP in the cytosol. UT6PT, encoded by NP_bin_11_GM000043 or NP_bin_11_GM000625.
- Alpha-D-Galactose 1-phosphate + H+ + UTP ⇌ Diphosphate + UDPgalactose in the cytosol. Galactose 1 phosphate uridylyltransferase (EC 2.7.7.10, 2.7.7.64), no gene assigned.

Genes: NP_bin_11_GM000043, NP_bin_11_GM000625, NP_bin_11_GM000324